One subsystem of KBase model GCF_000026325.1, a genome-scale metabolic model of Escherichia coli UMN026: 13 reactions and 19 genes.
The model file names no subsystems; reactions are grouped by the subsystem or pathway that their identifiers have in BiGG, VMH, KEGG or MetaCyc, so a group may be only a fragment of its pathway.

- H2O [cytosol] + ATP [cytosol] + Cd2+ [cytosol] → ADP [cytosol] + Phosphate [cytosol] + H+ [cytosol] + Cd2+ [extracellular space]. Cadmium-translocating P-type ATPase (EC 3.6.3.3, 3.6.3.46, 3.A.3.-.-), encoded by ECUMN_3931 and ECUMN_0523.
- O2 + FMNH2 + Sulfoacetate → H2O + Glyoxalate + FMN + H+ + Sulfite in the cytosol. FMNH2-dependent monooxygenase (sulfoacetate), encoded by ECUMN_1131.
- H2O [cytosol] + ATP [cytosol] + Fe2+ [extracellular space] → ADP [cytosol] + Phosphate [cytosol] + H+ [cytosol] + Fe2+ [cytosol]. iron (II) transport via ABC system, encoded by ECUMN_3868.
- H2O [cytosol] + ATP [cytosol] + Phosphate [extracellular space] ⇌ ADP [cytosol] + 2 Phosphate [cytosol] + H+ [cytosol]. phosphate-transporting ATPase (EC 3.6.3.27, 3.A.1.7.-, 7.3.2.1), encoded by ECUMN_4254 and ECUMN_4251 and ECUMN_4252 and ECUMN_4253.
- H2O [cytosol] + ATP [cytosol] + Zn2+ [extracellular space] → ADP [cytosol] + Phosphate [cytosol] + Zn2+ [cytosol] + H+ [cytosol]. zinc transport via ABC system (EC 3.A.1.15.-, 7.2.2.s), encoded by ECUMN_2157 and ECUMN_2156 and ECUMN_2155.
- H2O [cytosol] + ATP [cytosol] + K+ [extracellular space] → ADP [cytosol] + Phosphate [cytosol] + H+ [cytosol] + K+ [cytosol]. K(+)-importing ATPase (EC 3.6.3.10, 3.6.3.12, 7.2.2.d), encoded by ECUMN_0779 or ECUMN_0780 or ECUMN_0778.
- O2 + Taurine + FMNH2 → H2O + FMN + H+ + Sulfite + Aminoacetaldehyde in the cytosol. FMN-dependent monooxygenase (taurine) (EC 1.14.14.5), encoded by ECUMN_1131.
- H2O [cytosol] + ATP [cytosol] + Sulfate [extracellular space] → ADP [cytosol] + Phosphate [cytosol] + Sulfate [cytosol] + H+ [cytosol]. sulfate-transporting ATPase (EC 3.6.3.25), encoded by ECUMN_2735 or (ECUMN_2745 and ECUMN_2743 and ECUMN_2746 and ECUMN_2744).
- H2O [cytosol] + ATP [cytosol] + fe3 [extracellular space] → ADP [cytosol] + Phosphate [cytosol] + H+ [cytosol] + fe3 [cytosol]. ATP phosphohydrolase (ferric-ion-transporting) (EC 3.6.3.30, 7.2.2.e), no gene assigned.
- H2O [cytosol] + ATP [cytosol] + Hg2+ [cytosol] → ADP [cytosol] + Phosphate [cytosol] + H+ [cytosol] + Hg2+ [extracellular space]. Mercury (Hg+2) ABC transporter, encoded by ECUMN_3931 and ECUMN_0523.
- O2 + FMNH2 + ethanesulfonate → H2O + FMN + H+ + Acetaldehyde + Sulfite in the cytosol. FMNH2-dependent monooxygenase (ethanesulfonate), encoded by ECUMN_1131.
- H2O [cytosol] + ATP [cytosol] + H2S2O3 [extracellular space] → ADP [cytosol] + Phosphate [cytosol] + H+ [cytosol] + H2S2O3 [cytosol]. thiosulfate transport via ABC system (EC 3.6.3.25, 7.3.2.d), encoded by ECUMN_2746 or ECUMN_2743.
- O2 + FMNH2 + Isethionate → H2O + FMN + H+ + Sulfite + Glycolaldehyde in the cytosol. FMNH2-dependent monooxygenase (EC 1.14.14.5), encoded by ECUMN_1131.

Subsystem: Inorganic Ion Transport and Metabolism